Organism: Saccharomyces cerevisiae S288C
Source: YMDB

Reactions of these enzymes among the pathway's metabolites:
1. PA(10:0/14:0) + Hydrogen Ion + Cytidine triphosphate => Pyrophosphate + CDP-DG(10:0/14:0); enzyme: Phosphatidate cytidylyltransferase (CDS1), Phosphatidate cytidylyltransferase, mitochondrial (TAM41)
2. CDP-DG(10:0/14:0) + Glycerol 3-phosphate => PGP(16:0/16:0) + Hydrogen Ion + Cytidine monophosphate; enzyme: CDP-diacylglycerol--glycerol-3-phosphate 3-phosphatidyltransferase (PGS1)
3. PGP(16:0/16:0) + water => phosphate + PG(16:0/16:0); enzyme: Phosphatidylglycerophosphatase GEP4, mitochondrial (GEP4)
4. PG(16:0/16:0) + CDP-DG(20:1(11Z)/24:1(9Z)) => Cytidine monophosphate + Hydrogen Ion + CL(10:0/14:0/20:1(11Z)/24:1(9Z)); enzyme: Cardiolipin synthase (CRD1)
5. CL(10:0/14:0/20:1(11Z)/24:1(9Z)) => 1-MLCL(0:0/16:0/16:0/16:0); enzyme: Cld1p (N1P9W4)
6. 2-MLCL(10:0/14:0/20:1(11Z)/0:0) => CL(10:0/14:0/20:1(11Z)/24:1(9Z)); enzyme: Taz1p (N1NWI7)

Proteins:
Probable 1-acyl-sn-glycerol-3-phosphate acyltransferase (SLC1, YDL052C, P33333); Glycerol-3-phosphate O-acyltransferase 1 (GPT1, YBL011W, P32784); Glycerol-3-phosphate O-acyltransferase 2 (GPT2, YKR067W, P36148); Lysophospholipid acyltransferase (ALE1, YOR175C, Q08548); CDP-diacylglycerol--glycerol-3-phosphate 3-phosphatidyltransferase (PGS1, YCL004W, P25578); Phosphatidate cytidylyltransferase (CDS1, YBR029C, P38221); Cardiolipin synthase (CRD1, YDL142C, Q07560); Lipase 5 (TGL5, YOR081C, Q12043); Lipase 4 (TGL4, YKR089C, P36165); Phosphatidylglycerophosphatase GEP4, mitochondrial (GEP4, YHR100C, P38812); Taz1p (N1NWI7); Cld1p (N1P9W4); Mitochondrial distribution and morphology protein 35 (MDM35, YKL053C-A, O60200); Mitochondrial distribution and morphology protein 10 (MDM10, YAL010C, P18409); Maintenance of mitochondrial morphology protein 1 (MMM1, YLL006W, P41800); Mitochondrial distribution and morphology protein 34 (MDM34, YGL219C, P53083); Phosphatidate cytidylyltransferase, mitochondrial (TAM41, YGR046W, P53230); Protein UPS1, mitochondrial (UPS1, YLR193C, Q05776); Lysophosphatidic acid:oleoyl-CoA acyltransferase 1 (LOA1, YPR139C, Q06508); Mitochondrial distribution and morphology protein 12 (MDM12, YOL009C, Q92328)

Metabolites:
Coenzyme A; Glycerol 3-phosphate; Pyrophosphate; LPA(16:0/0:0); Cytidine triphosphate; Palmityl-CoA; Dihydroxyacetone phosphate; Cytidine monophosphate; NADPH; NADP; hexadec-2-enoyl-CoA; palmitoyl-CoA; hydron; water; phosphate; PA(16:0/16:1(9Z)); CL(10:0/14:0/20:1(11Z)/24:1(9Z)); 1-MLCL(0:0/16:0/16:0/16:0); 2-MLCL(10:0/14:0/20:1(11Z)/0:0); CDP-DG(10:0/14:0); CDP-DG(20:1(11Z)/24:1(9Z)); PA(10:0/14:0); PGP(16:0/16:0); PG(16:0/16:0); Glycerone phosphate

Pathway: Cardiolipin Biosynthesis CL(10:0/14:0/20:1(11Z)/24:1(9Z)) (PW004208)